Methanosarcina_barkeri_str._fusaro_SEED_model (yw595/SEED): genome-scale metabolic model of Methanosarcina barkeri str. Fusaro
File iAF692_3.xml in the GitHub repository yw595/SEED.

The model has 690 reactions, 704 metabolites and 422 genes. Metabolites by compartment: cytosol 561, extracellular 143.
The model file names no subsystems; reactions are grouped by the subsystem or pathway that their identifiers have in BiGG, VMH, KEGG or MetaCyc, so a group may be only a fragment of its pathway.

Subsystems (reactions, genes):
- Reactions with no subsystem: 170, 111
- Transport: 83, 57
- Exchange and demand reactions: 72, 0
- Purine metabolism: 37, 23
- Pyrimidine metabolism: 36, 19
- Porphyrin and chlorophyll metabolism: 23, 19
- Aminoacyl-tRNA biosynthesis: 18, 21
- Alanine, aspartate and glutamate metabolism: 14, 13
- Arginine and proline metabolism: 14, 11
- Phenylalanine, tyrosine and tryptophan biosynthesis: 14, 12
- Glycolysis / Gluconeogenesis: 12, 10
- Methane metabolism: 11, 11
- Glycine, serine and threonine metabolism: 11, 10
- Pantothenate and CoA biosynthesis: 10, 8
- Cysteine and methionine metabolism: 10, 9
- Histidine metabolism: 9, 8
- Riboflavin metabolism: 8, 4
- Folate biosynthesis: 8, 5
- Terpenoid backbone biosynthesis: 8, 5
- Nicotinate and nicotinamide metabolism: 8, 6
- Valine, leucine and isoleucine biosynthesis: 7, 7
- Amino sugar and nucleotide sugar metabolism: 7, 6
- One carbon pool by folate: 6, 3
- Thiamine metabolism: 6, 4
- Pentose phosphate pathway: 6, 3
- Pyruvate metabolism: 5, 5
- Fructose and mannose metabolism: 5, 5
- Streptomycin biosynthesis: 5, 5
- Biotin metabolism: 4, 1
- Glyoxylate and dicarboxylate metabolism: 4, 3
- Citrate cycle (TCA cycle): 4, 6
- Propanoate metabolism: 3, 4
- Lysine biosynthesis: 3, 3
- Glutathione metabolism: 3, 2
- Nitrogen metabolism: 3, 2
- Valine, leucine and isoleucine degradation: 3, 1
- Taurine and hypotaurine metabolism: 2, 2
- beta-Alanine metabolism: 2, 2
- coenzyme M biosynthesis I: 2, 0
- Galactose metabolism: 2, 2
- Pentose and glucuronate interconversions: 2, 2
- Phenylalanine metabolism: 2, 2
- Carbon fixation in photosynthetic organisms: 2, 1
- cyclic 2,3-bisphosphoglycerate biosynthesis: 1, 0
- Fatty Acid Degradation: 1, 1
- beta-alanine biosynthesis II: 1, 1
- nylon-6 oligomer degradation: 1, 1
- Chloroalkane and chloroalkene degradation: 1, 1
- aminopropanol phosphate biosynthesis II: 1, 1
- Atrazine degradation: 1, 1
- Benzoate degradation: 1, 1
- L-lysine biosynthesis I: 1, 1
- Glycerophospholipid metabolism: 1, 1
- glycolysis V (Pyrococcus): 1, 1
- glycerol degradation I: 1, 1
- Synthesis and degradation of ketone bodies: 1, 1
- Tropane, piperidine and pyridine alkaloid biosynthesis: 1, 1
- superpathway of branched chain amino acid biosynthesis: 1, 1
- Lysine degradation: 1, 1
- Inositol phosphate metabolism: 1, 1
- molybdenum cofactor biosynthesis: 1, 4
- Tyrosine metabolism: 1, 1
- Sulfur metabolism: 1, 1
- (aminomethyl)phosphonate degradation: 1, 2
- pyruvate fermentation to ethanol II: 1, 1
- nucleoside and nucleotide degradation (archaea): 1, 1
- superoxide radicals degradation: 1, 1
- Tryptophan metabolism: 1, 1
- Ubiquinone and other terpenoid-quinone biosynthesis: 1, 1

Biomass reaction Biomass: H2O + 1.1846 ATP + 0.0022 NAD + 0.0001 NADH + 0.0004 NADPH + 0.0001 NADP + CoA + 0.001 AMP + 0.0001 Acetyl-CoA + 0.288 L-Glutamate + 0.6704 Glycine + 0.5621 L-Alanine + 0.2222 GTP + 0.3755 L-Lysine + 0.2638 L-Aspartate + 0.3237 L-Arginine + 0.1379 CTP + 0.288 L-Glutamine + 0.2361 L-Serine + 0.1682 L-Methionine + 0.1489 UTP + 0.0622 L-Tryptophan + 0.2027 L-Phenylalanine + 0.1509 L-Tyrosine + Succinyl-CoA + 0.1002 L-Cysteine + 0.0001 Tetrahydrofolate + 0.493 L-Leucine + 0.0331 dATP + 0.0262 Putrescine + 0.1037 L-Histidine + 0.2419 L-Proline + 0.2638 L-Asparagine + 0.0154 Glycogen + 0.4631 L-Valine + 0.2776 L-Threonine + 0.0215 dGTP + 0.3179 L-Isoleucine + 0.0215 dCTP + 0.0331 TTP + 0.0206 CoM + 0.0005 HTP + 0.002 Factor F430 + 0.0047 Homospermidine + 0.0027 2-O-(3’-hydroxy)phytanyl-3-O-phytanyl-sn-glycero-l-phosphoethanolamine + 0.0101 2-O-(3’-hydroxy)phytanyl-3-O-phytanyl-sn-glycerol-1-phospho-3’’-sn-glycerol + 0.0135 2-O-(3'-hydroxyl)phytanyl-3-O-phytanyl-sn-glycero-1-phospho-myo-inositol + 0.0115 2-O-(3’-hydroxy)phytanyl-3-O-phytanyl-sn-glycero-l-phosphoserine + 0.0047 Adenosylcobalamin-HBI + 0.0007 2,3-O-phytanyl-sn-glycero-1-phosphoethanolamine + 0.0007 2,3-di-O-phytanyl-sn-glycerol-1-phospho-3’-sn-glycerol + 0.0027 2,3-O-phytanyl-sn-glycero-1-phospho-myo-inositol + 0.0013 2,3-O-phytanyl-sn-glycero-1-phosphoserine + coenzyme F390 (adenosine) + coenzyme F390 (guanosine) + coenzyme ferredoxin 420-2 (oxidized) + coenzyme ferredoxin 420-3 + 0.0004 coenzyme ferredoxin 420-4 + 0.0003 coenzyme ferredoxin 420-5 + coenzyme ferredoxin 420-6 + coenzyme ferredoxin 420-7 + 0.0162 glucosaminyl archaetidyl-myo-inositol + 0.0236 tetrahydrosarcinapterin => 0.998 ADP + Phosphate + 0.799 PPi + 0.9975 H+ + Biomass + 0.0154 glycogen(n-1)